Pathway: Streptomycin biosynthesis - Arthrobacter sp. PGP41
KEGG pathway arth00521
Organism: Arthrobacter sp. PGP41 (Prokaryotes > Bacteria > Actinomycetota > Arthrobacter)
Projected from a reference pathway through KEGG orthologs, so not all of it need apply to this organism.
Class: Metabolism > Biosynthesis of other secondary metabolites

## dTDP-L-Rha biosynthesis, Glc-1P => dTDP-L-Rha (module M00793, complete in this genome)
Step 1: D-Glucose 1-phosphate => dTDP-glucose. dTTP + D-Glucose 1-phosphate <=> Diphosphate + dTDP-glucose (R02328, EC 2.7.7.24). Catalysed by glucose-1-phosphate thymidylyltransferase: rfbA (C3B78_12960).
Step 2: dTDP-glucose => dTDP-4-oxo-6-deoxy-D-glucose. dTDP-glucose <=> dTDP-4-oxo-6-deoxy-D-glucose + H2O (R06513, EC 4.2.1.46). Catalysed by dTDP-glucose 4,6-dehydratase: rfbB (C3B78_12930).
Step 3: dTDP-4-oxo-6-deoxy-D-glucose <=> dTDP-4-dehydro-beta-L-rhamnose (R06514, EC 5.1.3.13). Catalysed by dTDP-4-dehydrorhamnose 3,5-epimerase/reductase: C3B78_12925.
Step 4: dTDP-4-dehydro-beta-L-rhamnose => dTDP-L-rhamnose. dTDP-L-rhamnose + NADP+ <=> dTDP-4-dehydro-beta-L-rhamnose + NADPH + H+ (R02777, EC 1.1.1.133). Catalysed by dTDP-4-dehydrorhamnose 3,5-epimerase/reductase: C3B78_12925.

## Further reactions
  D-Glucose 1-phosphate <=> D-Glucose 6-phosphate (R08639, EC 5.4.2.2). Catalysed by phosphoglucomutase: C3B78_01025.
  D-Glucose 6-phosphate <=> 1D-myo-Inositol 3-phosphate (R07324, EC 5.5.1.4). Catalysed by myo-inositol-1-phosphate synthase: C3B78_13920.
  1D-myo-Inositol 3-phosphate => myo-Inositol. 1D-myo-Inositol 3-phosphate + H2O <=> myo-Inositol + Orthophosphate (R01187, EC 3.1.3.25). Catalysed by myo-inositol-1(or 4)-monophosphatase: C3B78_03910, C3B78_06240.
  myo-Inositol => 2,4,6/3,5-Pentahydroxycyclohexanone. myo-Inositol + NAD+ <=> 2,4,6/3,5-Pentahydroxycyclohexanone + NADH + H+ (R01183, EC 1.1.1.18). Catalysed by myo-inositol 2-dehydrogenase / D-chiro-inositol 1-dehydrogenase: C3B78_03975, C3B78_04025, C3B78_04040, iolG (C3B78_08850), C3B78_09455.
  D-Glucose => D-Glucose 6-phosphate. ATP + D-Glucose <=> ADP + D-Glucose 6-phosphate (R00299, EC 2.7.1.2). Catalysed by glucokinase: C3B78_07365.

## Modules complete in this genome
  dTDP-L-Rha biosynthesis, Glc-1P => dTDP-L-Rha (M00793)
